EMBL GEMs Clostridium spiroforme DSM 1552, a genome-scale metabolic model of Clostridium spiroforme DSM 1552: subsystems with one or two reactions
The model file names no subsystems; reactions are grouped by the subsystem or pathway that their identifiers have in BiGG, VMH, KEGG or MetaCyc, so a group may be only a fragment of its pathway.

Tyrosine metabolism
1. 5 carboxymethyl 2 hydroxymuconate delta isomerase (5CM2HMUDI), EC 5.3.3.10
   5-Carboxymethyl-2-hydroxymuconate → 5-Carboxy-2-oxohept-3-enedioate  (cytosol)
2. 2-hydroxyhepta-2,4-diene-1,7-dioate isomerase (HHDDI)
   2-Hydroxyhepta-2-4-dienedioate ⇌ 2-Oxohept-3-ene-1,7-dioate  (cytosol)
   Genes: NQ543_RS10760 [WP_004609372_1]

Nucleotides
1. Adenylate kinase (d form) (ADKd)
   DAMP + DATP ⇌ 2 DADP  (cytosol)
   Genes: NQ543_RS11345 [WP_004610092_1]

Thiamine metabolism
1. 4 amino 5 hydroxymethyl 2 methylpyrimidine synthetase (AHMMPS)
   5-amino-1-(5-phospho-D-ribosyl)imidazole + 2 H+ → 4-Amino-5-hydroxymethyl-2-methylpyrimidine + Glycolaldehyde + Phosphate  (cytosol)

IMP Biosynthesis
1. Phosphoribosylaminoimidazole carboxylase (AIRCr), EC 4.1.1.21
   5-amino-1-(5-phospho-D-ribosyl)imidazole + CO2 ⇌ 5-amino-1-(5-phospho-D-ribosyl)imidazole-4-carboxylate + H+  (cytosol)
   Genes: purE [WP_004609681_1]

Murein Recycling
1. D-alanine-D-alanine dipeptidase (ALAALAD), EC 3.4.13.22
   D-Alanyl-D-alanine + H2O → 2 D-Alanine  (cytosol)
   Genes: WP_004610268.1

Glycerolipid metabolism
1. Alcohol dehydrogenase  glycerol  NADP (ALCD19y), EC 1.1.1.72
   D-Glyceraldehyde + H+ + NADPH → Glycerol + NADP+  (cytosol)
   Genes: NQ543_RS03455 [WP_004610309_1]
2. D-Glyceraldehyde dehydrogenase (GLYALDDr), EC 1.2.1.3
   D-Glyceraldehyde + H2O + NAD+ → (R)-Glycerate + 2 H+ + NADH  (cytosol)

Phenylalanine, tyrosine and tryptophan biosynthesis
1. Anthranilate synthase 2 (ANS2), EC 4.1.3.27
   Chorismate + Ammonium → Anthranilate + H+ + H2O + Pyruvate  (cytosol)
   Genes: NQ543_RS08825 [WP_004608897_1] and NQ543_RS08830 [WP_004608898_1]

ATP-driven transport
1. L-arginine transport via ABC system (ARGabc), EC 3.6.3.21
   ATP [cytosol] + H2O [cytosol] + L-Arginine [extracellular space] → ADP [cytosol] + L-Arginine [cytosol] + H+ [cytosol] + Phosphate [cytosol]
   Genes: NQ543_RS06460 [WP_004609173_1] and NQ543_RS06465 [WP_004609174_1] and WP_004609175.1
2. L-threonine transport via ABC system (THRabc)
   ATP [cytosol] + H2O [cytosol] + L-Threonine [extracellular space] → ADP [cytosol] + H+ [cytosol] + Phosphate [cytosol] + L-Threonine [cytosol]
   Genes: WP_004610183.1 and NQ543_RS02825 [WP_004610184_1] and NQ543_RS02830 [WP_004610185_1] and NQ543_RS02835 [WP_004610186_1] and NQ543_RS02840 [WP_004610187_1]

Aromatic Compound degradation
1. Benzoate CoA ligase (BCOALIG), EC 6.2.1.25
   ATP + CoA + 4 H+ + Benzoate → AMP + Diphosphate + Benzoyl-CoA  (cytosol)
2. Benzoylsuccinyl-CoA thiolase (BSCT)
   CoA + 4 H+ + O-Succinylbenzoyl-CoA ⇌ Succinyl-CoA + Benzoyl-CoA  (cytosol)

Starch and sucrose metabolism
1. Beta-glucosidase (BGLA), EC 3.2.1.74
   H2O + Cellobiose → 2 D-Glucose  (cytosol)
   Genes: WP_004610673.1
2. Alpha glucosidase (MALT), EC 3.2.1.20
   H2O + Maltose → 2 D-Glucose  (cytosol)
   Genes: malQ [WP_004609866_1]

Coenzymes and prosthetic groups
1. Biotin synthase (BTS_1), EC 2.8.1.6
   Dethiobiotin + 2 Sulfur → Biotin + H+ + Hydrogen sulfide  (cytosol)
   Genes: bioB [WP_004609544_1]

Cellulose Metabolism
1. Celluase (CELASE2)
   2 H2O + Cellulose (n=6 repeating units) → 3 Cellobiose  (cytosol)

Pyrimidine metabolism
1. DCMP deaminase (DCMPDA), EC 3.5.4.12
   DCMP + H+ + H2O ⇌ DUMP + Ammonium  (cytosol)
   Genes: NQ543_RS07630 [WP_004608676_1]
2. Pyrimidine-nucleoside phosphorylase (cytosine) (PYNP1), EC 2.4.2.2
   Cytosine + Alpha-D-Ribose 1-phosphate → Cytidine + Phosphate  (cytosol)
   Genes: NQ543_RS03755 [WP_050752823_1]

Purine metabolism
1. Deoxyguanosine kinase (DGNSK), EC 2.7.1.113, 2.7.1.145, 2.7.1.74
   ATP + Deoxyguanosine → ADP + DGMP + H+  (cytosol)

Polyprenyl Metabolism
1. Decaprenyl synthase (DPPS), EC 2.5.1.91
   Farnesyl diphosphate + 7 Isopentenyl diphosphate → 7 Diphosphate + All trans Decaprenyl diphosphate  (cytosol)
2. Undecaprenyl-diphosphate synthase (UDPDPS)
   Isopentenyl diphosphate + All trans Decaprenyl diphosphate → Diphosphate + Undecaprenyl diphosphate  (cytosol)
   Genes: NQ543_RS06160 [WP_004609732_1]

Fatty Acid Metabolism
1. FAO10
   ATP + 9 CoA + 7 FAD + 8 H2O + 8 NAD+ + Octadecenoate (n-C18:1) → 9 Acetyl-CoA + AMP + 7 FADH2 + 8 H+ + 8 NADH + Diphosphate  (cytosol)
2. Fatty acid oxidation (octadecanoate) (FAO3)
   ATP + 9 CoA + 8 FAD + 8 H2O + 8 NAD+ + Octadecanoate (n-C18:0) → 9 Acetyl-CoA + AMP + 8 FADH2 + 8 H+ + 8 NADH + Diphosphate  (cytosol)

Fructose and mannose metabolism
1. D Fructose 1 phosphate D glyceraldehyde 3 phosphate lyase (FBA2), EC 4.1.2.13
   D-Fructose 1-phosphate ⇌ Dihydroxyacetone phosphate + D-Glyceraldehyde  (cytosol)
   Genes: fba [WP_004610685_1]

Galactose metabolism
1. Beta-glucuronidase (tryptophanyl) (GLCAASE3)
   H2O + Tryptophanyl-beta-D-glucuronide → D-Glucuronate + H+ + L-Tryptophan  (cytosol)
2. Glucuronosyltransferase (tryptophanyl) (GLCURT)
   L-Tryptophan + UDP-D-glucuronate ⇌ UDP + Tryptophanyl-beta-D-glucuronide  (cytosol)

Glucan Metabolism
1. Glucan hydrolysis by beta-1,4- and beta-1,3 glucosidase (GLS)
   3 H2O + Beta-1,3/1,4-glucan (Barley, n=4, Glc beta1->3,4 Glc) → 4 D-Glucose  (cytosol)
   Genes: WP_004610673.1
2. Glucan hydrolysis by beta-1,4- and beta-1,3 glucosidase (GLS2)
   5 H2O + Beta-1,3/1,4-glucan (Barley, n=6, Glc beta1->3,4 Glc) → 6 D-Glucose  (cytosol)
   Genes: WP_004610673.1

Carbohydrates and related molecules
1. Glyoxalate carboligase (GLXCBL), EC 4.1.1.47
   2 Glyoxylate + H+ → CO2 + 2 Hydroxy 3 oxopropanoate  (cytosol)
2. 2 hydroxy 3 oxopropionate reductase  NAD (HOXPRx), EC 1.1.1, 1.1.1.60
   (R)-Glycerate + NAD+ ⇌ H+ + NADH + 2 Hydroxy 3 oxopropanoate  (cytosol)
   Genes: NQ543_RS07795 [WP_004608709_1]

Glyoxylate Metabolism
1. Glycerate kinase (GLYCK), EC 2.7.1.31
   ATP + (R)-Glycerate → 3-Phospho-D-glycerate + ADP + H+  (cytosol)
   Genes: NQ543_RS03370 [WP_039904501_1]

Glyoxylate and dicarboxylate metabolism
1. Glycolate oxidase (GLYCTO1), EC 1.1.3.15
   Glycolate + O2 → Glyoxylate + Hydrogen peroxide  (cytosol)

Calvin cycle/Pentose phosphate pathway
1. Glyoxalase I; Ni-dependent (GLYOX_1), EC 4.4.1.5
   (R)-S-Lactoylglutathione ⇌ Reduced glutathione + Methylglyoxal  (cytosol)
   Genes: NQ543_RS04260 [WP_004610469_1]

Nitrite metabolism
1. Hydroxylamine reductase (HAMR), EC 1.7.99.1
   2 H+ + NADH + Hydroxylamine → H2O + NAD+ + Ammonium  (cytosol)
   Genes: WP_083784278.1
2. NTRARz
   Nitrate + Reduced thioredoxin → H2O + Nitrite + Oxidized thioredoxin  (cytosol)
   Genes: ahpC [WP_004609912_1]

Butanoate metabolism
1. HCO3 equilibration reaction (HCO3E), EC 4.2.1.1
   CO2 + H2O ⇌ H+ + Bicarbonate  (cytosol)
   Genes: none (spontaneous)

Glycine, serine, alanine, and threonine metabolism
1. HSDx, EC 1.1.1.3
   L-Homoserine + NAD+ ⇌ L-Aspartate 4-semialdehyde + H+ + NADH  (cytosol)
   Genes: NQ543_RS10605 [WP_004609402_1]
2. Threonine aldolase (THRAi), EC 4.1.2.5
   L-Threonine → Acetaldehyde + Glycine  (cytosol)
   Genes: NQ543_RS11270 [WP_039904394_1]

Citrate cycle (TCA cycle)
1. Isocitrate dehydrogenase (NAD) (ICDHx), EC 1.1.1.41
   Isocitrate + NAD+ ⇌ 2-Oxoglutarate + CO2 + NADH  (cytosol)
   Genes: NQ543_RS01145 [WP_004610639_1]

Central Metabolism
1. Inositol 2-dehydrogenase (INS2D), EC 1.1.1.18
   Myo-Inositol + NAD+ → H+ + NADH + 2-Inosose  (cytosol)
   Genes: NQ543_RS02030 [WP_004609062_1]

Laminarine Metabolism
1. Laminaribiase (LMN2)
   H2O + Laminaribiose → 2 D-Glucose  (cytosol)
   Genes: WP_004610673.1

Photosynthesis
1. Mehler reaction (MEHLER), EC 1.6.3.2
   H+ + NADPH + 0.5 O2 → H2O + NADP+  (cytosol)
   Genes: NQ543_RS05770 [WP_004609808_1]

Vitamins and Cofactor Biosynthesis
1. 5,10-methylenetetrahydrofolate reductase (FADH2) (MTHFR), EC 1.7.99.5
   FADH2 + H+ + 5,10-Methylenetetrahydrofolate → 5-Methyltetrahydrofolate + FAD  (cytosol)
2. Phosphopantothenate-cysteine ligase (PPNCL), EC 6.3.2.5
   D-4'-Phosphopantothenate + CTP + L-Cysteine → N-((R)-4-Phosphopantothenoyl)-L-cysteine + CDP + H+ + Phosphate  (cytosol)
   Genes: coaBC [WP_004609862_1]

NAD Metabolism
1. Nicotinate-mononucleotide adenylyltransferase (NADS2), EC 6.3.5.1
   ATP + Deamino-NAD+ + L-Glutamine + H2O → AMP + L-Glutamate + H+ + NAD+ + Diphosphate  (cytosol)
   Genes: NQ543_RS09600 [WP_039903978_1]

Nicotinate and nicotinamide metabolism
1. NAPRTase (NAPRT), EC 2.4.2.11
   H+ + Nicotinate + 5-Phospho-alpha-D-ribose 1-diphosphate → Nicotinate D-ribonucleotide + Diphosphate  (cytosol)
   Genes: NQ543_RS08370 [WP_039903460_1]

Biomass and maintenance functions
1. Nucleoside-triphosphatase (ATP) (NTP1), EC 3.6.4.9
   ATP + H2O → ADP + H+ + Phosphate  (cytosol)
   Genes: rsgA [WP_004609005_1] or dnaK [WP_004610121_1] or ftsH [WP_004610700_1]
2. ATP maintenance requirement (ATPM), EC 3.6.1.15, 3.6.1.3, 3.6.1.5
   ATP + H2O → ADP + H+ + Phosphate  (cytosol)
   Genes: none (spontaneous)

Nitrate Reduction Pathway
1. Nitrite Reductase (hydroxylamine forming) (NTRIR5)
   5 H+ + Nitrite + 2 Ferredoxin (reduced form 4:2) → H2O + 2 Ferredoxin (oxidized form 4:2) + Hydroxylamine  (cytosol)

Photorespiration/Glyoxylate Degredation
1. Oxalate decarboxylase (OXADC), EC 4.1.1.2
   H+ + Oxalate → CO2 + Formate  (cytosol)
   Genes: NQ543_RS05100 [WP_083784284_1]

Anaplerotic Reactions
1. Inorganic diphosphatase (PPA), EC 3.6.1.1
   H2O + Diphosphate → H+ + 2 Phosphate  (cytosol)
   Genes: NQ543_RS11075 [WP_004610140_1]

Respiration
1. Polyphosphate kinase (PPK2r)
   ATP + Diphosphate → ADP + Inorganic triphosphate  (cytosol)
   Genes: ppk1 [WP_004610930_1]

Starch metabolism
1. Pullulane hydrolysis by alpha-1,6 pullulanase and ? (PULLe)
   399 H2O + Pullulan (n=1200 repeat units, alpha-1,4 and alph-1,6 bounds) → 400 Maltotriose  (extracellular space)
   Genes: pulA [WP_004608940_1]

Pentose and glucuronate interconversions
1. Ribitol transport in via proton symporter (Rbtt2)
   H+ [extracellular space] + Ribitol [extracellular space] → H+ [cytosol] + Ribitol [cytosol]
2. Ribitol dehydrogenase (RBTDG), EC 1.1.1.56
   NAD+ + Ribitol ⇌ H+ + NADH + D-Ribulose  (cytosol)

Oxidoreduction of electron transfer metabolites
1. Succinyl-coA reductase (NADPH) (SSCOARy), EC 1.2.1.76
   H+ + NADPH + Succinyl-CoA ⇌ CoA + NADP+ + Succinic semialdehyde  (cytosol)

FUM transport
1. Succinate:fumarate antiporter (SUCFUMt)
   Succinate [cytosol] + Fumarate [extracellular space] ⇌ Fumarate [cytosol] + Succinate [extracellular space]

Lipopolysaccharide biosynthesis
1. DTDP-4-dehydrorhamnose reductase (TDPDRRr), EC 1.1.1.133
   DTDP-L-rhamnose + NADP+ ⇌ DTDP-4-dehydro-6-deoxy-L-mannose + H+ + NADPH  (cytosol)
   Genes: rfbD [WP_004610811_1]

Cofactor and Prosthetic Group Metabolism
1. Hydrogen peroxide reductase (thioredoxin) (THIORDXi), EC 1.11.1.16
   Hydrogen peroxide + Reduced thioredoxin → 2 H2O + Oxidized thioredoxin  (cytosol)
   Genes: (bcp [WP_004609562_1] and trxA [WP_039904006_1]) or (ahpC [WP_004609912_1] and trxA [WP_039904006_1])

Tryptophan metabolism
1. Tryptophan transaminase (TRPTA), EC 2.6.1.27
   2-Oxoglutarate + L-Tryptophan ⇌ L-Glutamate + Indolepyruvate  (cytosol)
   Genes: NQ543_RS10695 [WP_004609385_1] or NQ543_RS01900 [WP_039903621_1] or NQ543_RS09360 [WP_039904009_1] or NQ543_RS01115 [WP_039904731_1]

Aminosugar metabolism
1. UDP-N-acetyl-D-glucosamine 2-epimerase (Hydrolysis) (UAG2EMA), EC 5.1.3.7
   H2O + UDP-N-acetyl-D-glucosamine → N-Acetyl-D-mannosamine + H+ + UDP  (cytosol)
   Genes: wecB [WP_004610420_1]

UREA CYCLE
1. Urease (UREA), EC 3.5.1.5
   2 H+ + H2O + Urea → CO2 + 2 Ammonium  (cytosol)